One subsystem of tarmodelcandida (hongzhonglu/AlphaGEM), a genome-scale metabolic model of an organism or community that the file does not name: 4 reactions and 1 gene.

- 3-aminopropanal + H2O + NAD -> beta-alanine + 2 H+ + NADH in the cytosol. aldehyde dehydrogenase (3-aminopropanal, NAD) (EC 1.2.1.3), encoded by A0A1D8PC76. PMID 12586697.
- 2-oxoglutarate + beta-alanine <-> L-glutamate + 3-oxopropanoate in the cytosol. beta-alanine:2-oxoglutarate aminotransferase (EC 2.6.1.19, 2.6.1.55), no gene assigned. metabolites observed in metabolomics data (PR #156)
- CoA + NAD + 3-oxopropanoate -> acetyl-CoA + CO2 + NADH in the cytosol. 3-Oxopropanoate:NAD+ oxidoreductase (decarboxylating, CoA-acetylating) (EC 1.2.1.-, 1.2.1.18, 1.2.1.27), no gene assigned. metabolites observed in metabolomics data (PR #156)
- CoA + NADP(+) + 3-oxopropanoate -> acetyl-CoA + CO2 + NADPH in the cytosol. 3-Oxopropanoate:NADP+ oxidoreductase (decarboxylating, CoA-acetylating) (EC 1.2.1.-, 1.2.1.18), no gene assigned. metabolites observed in metabolomics data (PR #156)

Subsystem: Beta-alanine metabolism